incomplete reductive TCA cycle in Ectocarpus
Subsystem of phaeogem Ectocarpus sp6 SP, a genome-scale metabolic model of Ectocarpus. It holds 5 reactions and 18 genes.

- (S)-malate <-> fumarate + H2O in the cytosol. (S)-Malate hydro-lyase, encoded by (Ecto_sp6_S_contig16_4395_1) or (Ecto_sp6_S_contig59_14501_1) or (Ecto_sp6_S_contig90_18354_1) or (Ecto_sp6_S_contig57_14306_1).
- a menaquinol + fumarate <-> a menaquinone + succinate in the cytosol. FRD, encoded by (Ecto_sp6_S_contig37_10780_1) or (Ecto_sp6_S_contig81_17373_1) or (Ecto_sp6_S_contig6_14709_1) or (Ecto_sp6_S_contig40_11707_1).
- succinate + CoA + ATP <-> succinyl-CoA + ADP + phosphate in the cytosol. Succinate:CoA ligase (ADP-forming), encoded by (Ecto_sp6_S_contig29_8607_1) or (Ecto_sp6_S_contig27_8288_1).
- (S)-malate + NAD+ <-> oxaloacetate + NADH + H+ in the cytosol. (S)-malate:NAD+ oxidoreductase, encoded by (Ecto_sp6_S_contig19_5489_1) or (Ecto_sp6_S_contig41_12001_1) or (Ecto_sp6_S_contig25_7593_1) or (Ecto_sp6_S_contig156_4311_1) or (Ecto_sp6_S_contig19_5488_1).
- pyruvate + hydrogencarbonate + ATP -> H+ + oxaloacetate + ADP + phosphate in the cytosol. Pyruvate:carbon-dioxide ligase (ADP-forming), encoded by (Ecto_sp6_S_contig5_13131_1 and Ecto_sp6_S_contig299_8751_1) or (Ecto_sp6_S_contig9_18073_1).

Genes: Ecto_sp6_S_contig16_4395_1, Ecto_sp6_S_contig59_14501_1, Ecto_sp6_S_contig90_18354_1, Ecto_sp6_S_contig57_14306_1, Ecto_sp6_S_contig19_5489_1, Ecto_sp6_S_contig41_12001_1, Ecto_sp6_S_contig25_7593_1, Ecto_sp6_S_contig156_4311_1, Ecto_sp6_S_contig19_5488_1, Ecto_sp6_S_contig5_13131_1, Ecto_sp6_S_contig299_8751_1, Ecto_sp6_S_contig9_18073_1, Ecto_sp6_S_contig37_10780_1, Ecto_sp6_S_contig81_17373_1, Ecto_sp6_S_contig6_14709_1, Ecto_sp6_S_contig40_11707_1, Ecto_sp6_S_contig29_8607_1, Ecto_sp6_S_contig27_8288_1